De Novo Triacylglycerol Biosynthesis TG(a-25:0/15:0/i-17:0) (SMP0103430, PW104470)

Organism: Mus musculus
Category: Metabolic

Description
A triglyceride (TG, triacylglycerol, TAG, or triacylglyceride) is an ester derived from glycerol and three fatty acids. Triglycerides are the main constituents of body fat in humans and other animals, as well as vegetable fat. They are also present in the blood to enable the bidirectional transference of adipose fat and blood glucose from the liver, and are a major component of human skin oils (Wikipedia). De novo biosynthesis of triglycerides is also known as the phosphatidic acid pathway, and it is mainly associated with the liver and adipose tissue. All membrane-localized enzymes are coloured dark green in the image. First, dihydroxyacetone phosphate (or glycerone phosphate) from glycolysis is used by the cytosolic enzyme glycerol-3-phosphate dehydrogenase [NAD(+)] to synthesize sn-glycerol 3-phosphate. Second, the mitochondrial outer membrane enzyme glycerol-3-phosphate acyltransferase esterifies an acyl-group to the sn-1 position of sn-glycerol 3-phosphate to form 1-acyl-sn-glycerol 3-phosphate (lysophosphatidic acid or LPA). The next three steps are localized to the endoplasmic reticulum membrane. The enzyme 1-acyl-sn-glycerol-3-phosphate acyltransferase converts LPA into phosphatidic acid (1,2-diacyl-sn-glycerol 3-phosphate) by esterifying an acyl-group to the sn-2 position of the glycerol backbone. Next, magnesium-dependent phosphatidate phosphatase catalyzes the conversion of phosphatidic acid into diacylglycerol. Last, the enzyme diacylglycerol O-acyltransferase synthesizes triacylglycerol from diacylglycerol and a fatty acyl-CoA.

Proteins
Diacylglycerol O-acyltransferase 1 (Dgat1, Q9Z2A7); Glycerol-3-phosphate acyltransferase 1, mitochondrial (Gpam, Q61586); Phosphatidate phosphatase LPIN1 (Lpin1, Q91ZP3); 1-acyl-sn-glycerol-3-phosphate acyltransferase beta (Agpat2, Q8K3K7); Glycerol-3-phosphate dehydrogenase [NAD(+)], cytoplasmic (Gpd1, P13707)

Metabolites
Anteisopentacosanoyl-CoA; Coenzyme A; DG(a-25:0/15:0/0:0); Dihydroxyacetone phosphate; Glycerol 3-phosphate; Hydrogen Ion; Isoheptadecanoyl-CoA; LPA(a-25:0/0:0); NAD; NADH; PA(a-25:0/15:0); Pentadecanoyl-CoA; Phosphate; TG(a-25:0/15:0/i-17:0); Water

Reactions and transport
1. NADH + Dihydroxyacetone phosphate + Hydrogen Ion => NAD + Glycerol 3-phosphate; catalyst: Glycerol-3-phosphate dehydrogenase [NAD(+)], cytoplasmic (Gpd1)
2. Anteisopentacosanoyl-CoA + Glycerol 3-phosphate => Coenzyme A + LPA(a-25:0/0:0); catalyst: Glycerol-3-phosphate acyltransferase 1, mitochondrial (Gpam)
3. Transport: LPA(a-25:0/0:0) [Mitochondrial Outer Membrane] => LPA(a-25:0/0:0) [Endoplasmic Reticulum Membrane]
4. LPA(a-25:0/0:0) + Pentadecanoyl-CoA => Coenzyme A + PA(a-25:0/15:0); catalyst: 1-acyl-sn-glycerol-3-phosphate acyltransferase beta (Agpat2)
5. PA(a-25:0/15:0) + Water => DG(a-25:0/15:0/0:0) + Phosphate; catalyst: Phosphatidate phosphatase LPIN1 (Lpin1)
6. DG(a-25:0/15:0/0:0) + Isoheptadecanoyl-CoA => Coenzyme A + TG(a-25:0/15:0/i-17:0); catalyst: Diacylglycerol O-acyltransferase 1 (Dgat1)

Linked pathways
Glycolysis via Dihydroxyacetone phosphate